One subsystem of outputB (diCenzo-GC/Tn-Core), a genome-scale metabolic model of an organism or community that the file does not name: 9 reactions and 6 genes.
The model file names no subsystems; reactions are grouped by the subsystem or pathway that their identifiers have in BiGG, VMH, KEGG or MetaCyc, so a group may be only a fragment of its pathway.

reaction | equation | compartment | EC | gene rule | PMID
L-Tyrosine:2-oxoglutarate aminotransferase | 2-Oxoglutarate + L-Tyrosine <=> L-Glutamate + p-hydroxyphenylpyruvate | cytosol | 2.6.1.1, 2.6.1.5, 2.6.1.57 | smc00385 | -
rxn03397_c0 | S-Adenosyl-L-methionine + 2-Octaprenyl-6-methoxy-1,4-benzoquinone => H+ + S-Adenosyl-homocysteine + 2-Octaprenyl-3-methyl-6-methoxy-1,4-benzoquinone | cytosol | 2.1.1.201 | smc01155 | -
2-Octaprenyl-3-methyl-6-methoxy-1,4-benzoquinone ,NADPH2:oxygen | NADPH + O2 + 2-Octaprenyl-3-methyl-6-methoxy-1,4-benzoquinone => H2O + NADP + 2-Octaprenyl-3-methyl-5-hydroxy-6-methoxy-1,4-benzoquinone | cytosol | 1.14.13.- | unknown gene | -
3-demethylubiquinone-9 3-o-methyltransferase | S-Adenosyl-L-methionine + 2-Octaprenyl-3-methyl-5-hydroxy-6-methoxy-1,4-benzoquinone => Ubiquinone-8 + S-Adenosyl-homocysteine | cytosol | 2.1.1.64 | smc02440 | -
chorismate pyruvate-lyase (4-hydroxybenzoate-forming) | Chorismate => Pyruvate + 4-Hydroxybenzoate | cytosol | 4.1.3.40 | unknown gene | -
Hydroxybenzoate octaprenyltransferase | 4-Hydroxybenzoate + Farnesylfarnesylgeraniol => PPi + 3-Octaprenyl-4-hydroxybenzoate | cytosol | 2.5.1.-, 2.5.1.39 | smc00988 | -
Octaprenyl-hydroxybenzoate decarboxylase | H+ + 3-Octaprenyl-4-hydroxybenzoate => CO2 + 2-Octaprenylphenol | cytosol | 4.1.1.- | sma2217 | -
rxn03394 | H+ + NADPH + O2 + 2-Octaprenylphenol => H2O + NADP + 2-Octaprenyl-6-hydroxyphenol | cytosol | 1.14.13.- | smc01156 | -
2-octaprenyl-6-hydroxyphenol methylase | S-Adenosyl-L-methionine + 2-Octaprenyl-6-hydroxyphenol => H+ + S-Adenosyl-homocysteine + 2-Octaprenyl-6-methoxyphenol | cytosol | 2.1.1.222 | smc02440 | -

Subsystem: Ubiquinone and other terpenoid-quinone biosynthesis